One subsystem of Citrobacter_portucalensis_Metacyc (JunGeng/Microbiota-D3), a genome-scale metabolic model of Citrobacter portucalensis: 4 reactions and 5 genes.

1. alcohol dehydrogenase;ethanol dehydrogenase;NAD-dependent alcohol dehydrogenase;ethanol:NAD+ oxidoreductase, EC 1.1.1.1
   ethanol + NAD+ ⇌ acetaldehyde + NADH + H+  (system)
   Genes: adhE

2. acetyl-coA synthetase;acetate:CoA ligase (AMP-forming);acetyl CoA synthetase;acetyl-CoA synthetase (AMP-forming), EC 6.2.1.1
   acetate + ATP + CoA → acetyl-CoA + AMP + diphosphate  (system)
   Genes: acs

3. malate synthase;malate synthase G;Malate synthase G GlcB;malate synthase A, EC 2.3.3.9
   acetyl-CoA + glyoxylate + H2O → CoA + (S)-malate + H+  (system)
   Genes: WP_032942053.1

4. malic enzyme (NAD);malate dehydrogenase;malate dehydrogenase, NAD-requiring;NAD+-dependent malate dehydrogenase, EC 1.1.1.38
   (S)-malate + NAD+ → CO2 + NADH + pyruvate  (system)
   Genes: maeA or WP_079933970.1

Genes: adhE, acs, maeA, WP_079933970.1, WP_032942053.1

Subsystem: chitin degradation to ethanol